Model Exported from COBRA Toolbox (emilpaulitz/PCM): MetaCyc:L-tyrosine degradation I
Organism: an organism or community that the file does not name
11 reactions and 6 genes.

- alpha-Ketoglutarate, 2-Oxoglutarate + H+, proton + L-Tyrosine + 0.00417876 prot_P0DI07 -> Glutamate + 3-(4-Hydroxyphenyl)pyruvate in the chloroplast. L-tyrosine:2-oxoglutarate aminotransferase (EC 2.6.1.1, 2.6.1.9), encoded by At1g71920.
- Glutamate + 3-(4-Hydroxyphenyl)pyruvate + 0.0225682 prot_P0DI07 -> alpha-Ketoglutarate, 2-Oxoglutarate + H+, proton + L-Tyrosine in the chloroplast. L-tyrosine:2-oxoglutarate aminotransferase (reversible) (EC 2.6.1.1, 2.6.1.9), encoded by At1g71920.
- alpha-Ketoglutarate, 2-Oxoglutarate + H+, proton + L-Tyrosine + 0.00456989 prot_Q9SIE1 -> Glutamate + 3-(4-Hydroxyphenyl)pyruvate in the chloroplast. L-tyrosine:2-oxoglutarate aminotransferase (EC 2.6.1.1, 2.6.1.9), encoded by At2g22250.
- Glutamate + 3-(4-Hydroxyphenyl)pyruvate + 0.0246806 prot_Q9SIE1 -> alpha-Ketoglutarate, 2-Oxoglutarate + H+, proton + L-Tyrosine in the chloroplast. L-tyrosine:2-oxoglutarate aminotransferase (reversible) (EC 2.6.1.1, 2.6.1.9), encoded by At2g22250.
- alpha-Ketoglutarate, 2-Oxoglutarate + H+, proton + L-Tyrosine + 0.00446514 prot_P46248 -> Glutamate + 3-(4-Hydroxyphenyl)pyruvate in the chloroplast. L-tyrosine:2-oxoglutarate aminotransferase (EC 2.6.1.1, 2.6.1.9), encoded by At4g31990.
- Glutamate + 3-(4-Hydroxyphenyl)pyruvate + 0.0241149 prot_P46248 -> alpha-Ketoglutarate, 2-Oxoglutarate + H+, proton + L-Tyrosine in the chloroplast. L-tyrosine:2-oxoglutarate aminotransferase (reversible) (EC 2.6.1.1, 2.6.1.9), encoded by At4g31990.
- alpha-Ketoglutarate, 2-Oxoglutarate + H+, proton + L-Tyrosine + 0.00417876 prot_B9DHD3 -> Glutamate + 3-(4-Hydroxyphenyl)pyruvate in the chloroplast. L-tyrosine:2-oxoglutarate aminotransferase (EC 2.6.1.1, 2.6.1.9), encoded by At5g10330.
- Glutamate + 3-(4-Hydroxyphenyl)pyruvate + 0.0225682 prot_B9DHD3 -> alpha-Ketoglutarate, 2-Oxoglutarate + H+, proton + L-Tyrosine in the chloroplast. L-tyrosine:2-oxoglutarate aminotransferase (reversible) (EC 2.6.1.1, 2.6.1.9), encoded by At5g10330.
- alpha-Ketoglutarate, 2-Oxoglutarate + H+, proton + L-Tyrosine + 0.00438656 prot_P46644 -> Glutamate + 3-(4-Hydroxyphenyl)pyruvate in the chloroplast. L-tyrosine:2-oxoglutarate aminotransferase (EC 2.6.1.1, 2.6.1.9), encoded by At5g11520.
- Glutamate + 3-(4-Hydroxyphenyl)pyruvate + 0.0236905 prot_P46644 -> alpha-Ketoglutarate, 2-Oxoglutarate + H+, proton + L-Tyrosine in the chloroplast. L-tyrosine:2-oxoglutarate aminotransferase (reversible) (EC 2.6.1.1, 2.6.1.9), encoded by At5g11520.
- O2, oxygen + 3-(4-Hydroxyphenyl)pyruvate + 7.53333 prot_P93836 -> Homogentisate + CO2, carbon dioxide in the chloroplast. 4-hydroxyphenylpyruvate:oxygen oxidoreductase (hydroxylating,decarboxylating); 1.13.11.27, encoded by At1g06570.